AGORA2 Enterococcus faecium 1231408: Glutamate metabolism
Organism: Enterococcus faecium 1231408
8 reactions and 11 genes.

- D-Glutamate <=> 5-Oxo-D-proline + H2O in the cytosol. D-Glutamate hydro-lyase (cyclizing), encoded by EFUG_RS17470 or pheA [WP_002289137.1].
- D-Glutamate <=> L-glutamate in the cytosol. glutamate racemase (EC 5.1.1.3), encoded by 565661.4.223.peg.
- 2-Oxoglutarate + L-alanine <=> L-glutamate + Pyruvate in the cytosol. L-Alanine Transaminase (EC 2.6.1.2), encoded by 565661.4.107.peg.
- ATP + L-glutamate + H+ <=> ADP + L-Glutamyl 1-phosphate in the cytosol. ATP:L-glutamate 1-phosphotransferase, encoded by E6A31_RS09165 [WP_002295135.1] or EFUG_RS10650.
- ATP + L-glutamate + Ammonium => ADP + L-glutamine + H+ + phosphate in the cytosol. Glutamine Synthetase (EC 6.3.1.2), encoded by 565661.4.1386_18.peg.
- L-glutamine + H2O => L-glutamate + Ammonium in the cytosol. glutaminase (EC 1.4.1.13, 1.4.7.1, 3.5.1.2, 3.5.1.38, 4.3.3.6, 6.3.4.2, 6.3.5.2, 6.3.5.4, 6.3.5.5), encoded by 565661.4.405.peg.
- L-glutamate + H+ => 4-Aminobutanoate + CO2 in the cytosol. Glutamate Decarboxylase (EC 4.1.1.15), encoded by WP_002287852.1 or EFUG_RS12685.
- L-glutamate + H2O + NADP+ <=> 2-Oxoglutarate + H+ + NADPH + Ammonium in the cytosol. glutamate dehydrogenase (NADP) (EC 1.4.1.4), encoded by 565661.4.2605_8.peg.